Inositol phosphate metabolism in an organism or community that the file does not name
Subsystem of Pseudomonas_E_iridis_S35_bc30_testmultiplegenomes (TheMEMOLab/SalmonMicrobialGenomeAtlas_SMGA), a genome-scale metabolic model of an organism or community that the file does not name. It holds 3 reactions and 1 gene.

1. Myo-Inositol 1-Phosphatase, EC 3.1.3.25
   Water + 1D-myo-inositol 1-phosphate(2-) => myo-inositol + hydrogenphosphate  (cytosol)
   Genes: Pseudomonas_E_iridis_S35_bc30__testmultiplegenomes.RAST.CDS.881

2. Myo-Inositol 3-Phosphatase, EC 3.1.3.25
   Water + 1D-myo-inositol 3-phosphate(2-) => myo-inositol + hydrogenphosphate  (cytosol)
   Genes: Pseudomonas_E_iridis_S35_bc30__testmultiplegenomes.RAST.CDS.881

3. Myo-Inositol 4-Phosphatase, EC 3.1.3.25
   Water + 1D-myo-inositol 4-phosphate(2-) => myo-inositol + hydrogenphosphate  (cytosol)
   Genes: Pseudomonas_E_iridis_S35_bc30__testmultiplegenomes.RAST.CDS.881